Skeletal Muscle ['T3(81363)'] (ACabbia/tissueModels-distance): Pentose phosphate pathway
Organism: an organism or community that the file does not name
9 reactions and 10 genes.
The model file names no subsystems; reactions are grouped by the subsystem or pathway that their identifiers have in BiGG, VMH, KEGG or MetaCyc, so a group may be only a fragment of its pathway.

- D-glucopyranose 6-phosphate(2-) + NADP(3-) <-> 6-O-phosphonato-D-glucono-1,5-lactone(2-) + H+ + NADPH(4-) in the cytoplasm. glucose 6-phosphate dehydrogenase (EC 1.1.1.363, 1.1.1.49), encoded by HGNC:4057.
- 6-O-phosphonato-D-glucono-1,5-lactone(2-) + H2O -> 6-phosphonatooxy-D-gluconate + H+ in the endoplasmic reticulum. 6-phosphogluconolactonase, endoplasmic reticulum (EC 3.1.1.31), encoded by HGNC:4795.
- 6-phosphonatooxy-D-gluconate + NADP(3-) -> CO2 + NADPH(4-) + D-ribulose 5-phosphate(2-) in the endoplasmic reticulum. phosphogluconate dehydrogenase, endoplasmic reticulum (EC 1.1.1.351, 1.1.1.44), encoded by HGNC:8891.
- alpha-D-ribofuranose 5-phosphate <-> D-ribulose 5-phosphate(2-) in the cytoplasm. ribose-5-phosphate isomerase (EC 5.3.1.6), encoded by HGNC:10297.
- D-ribulose 5-phosphate(2-) <-> D-xylulose 5-phosphate(2-) in the cytoplasm. ribulose 5-phosphate 3-epimerase (EC 5.1.3.1), encoded by HGNC:10293.
- alpha-D-ribofuranose 5-phosphate + D-xylulose 5-phosphate(2-) <-> glyceraldehyde 3-phosphate(2-) + sedoheptulose 7-phosphate(2-) in the cytoplasm. transketolase (EC 2.2.1.1), encoded by HGNC:11834 or HGNC:11835 or HGNC:25313.
- glyceraldehyde 3-phosphate(2-) + sedoheptulose 7-phosphate(2-) <-> D-erythrose 4-phosphate(2-) + D-fructose 6-phosphate(2-) in the cytoplasm. transaldolase (EC 2.2.1.2), encoded by HGNC:11559.
- D-erythrose 4-phosphate(2-) + D-xylulose 5-phosphate(2-) <-> D-fructose 6-phosphate(2-) + glyceraldehyde 3-phosphate(2-) in the cytoplasm. transketolase (EC 2.2.1.1), encoded by HGNC:11834 or HGNC:11835 or HGNC:25313.
- 2-deoxy-D-ribofuranose 1-phosphate(2-) <-> 2-deoxy-D-ribose 5-phosphate(2-) in the cytoplasm. 2-Deoxy-D-ribose 1-phosphate 1,5-phosphomutase Pentose phosphate pathway EC:5.4.2.7, encoded by HGNC:8906.